One subsystem of KBase model GCF_000196495.1, a genome-scale metabolic model of Aliivibrio salmonicida LFI1238: 11 reactions and 27 genes.
The model file names no subsystems; reactions are grouped by the subsystem or pathway that their identifiers have in BiGG, VMH, KEGG or MetaCyc, so a group may be only a fragment of its pathway.

1. hydrogenase (ubiquinone-8: 2 protons), EC 1.18.99.1
   2 H+ [cytosol] + H2 [cytosol] + Ubiquinone-8 [cytosol] -> 2 H+ [extracellular space] + Ubiquinol-8 [cytosol]
   Genes: VSAL_RS09930

2. succinate dehyrdogenase
   FADH2 + Ubiquinone-8 -> FAD + H+ + Ubiquinol-8  (cytosol)
   Genes: (VSAL_RS04725 and VSAL_RS14655 and VSAL_RS04730 and VSAL_RS14650) or VSAL_RS04715 or VSAL_RS04720

3. quinone reductase, EC 1.6.5.2, 1.6.5.3
   NADH + H+ + 2-Demethylmenaquinone 8 -> NAD + 2-Demethylmenaquinol 8  (cytosol)
   Genes: VSAL_RS07070

4. NAD(P) transhydrogenase, EC 1.6.1.1
   NADH [cytosol] + NADP [cytosol] + 2 H+ [extracellular space] <-> NAD [cytosol] + NADPH [cytosol] + 2 H+ [cytosol]
   Genes: (VSAL_RS19290 and VSAL_RS19285) or VSAL_RS15200

5. Trimethylamine N-oxide reductase (demethylmenaquinol 8)
   H+ [cytosol] + (CH3)3NO [cytosol] + 2-Demethylmenaquinol 8 [extracellular space] <-> H2O [cytosol] + (CH3)3N [cytosol] + 2-Demethylmenaquinone 8 [extracellular space]
   Genes: VSAL_RS20035 or VSAL_RS20030

6. Trimethylamine N-oxide reductase (menaquinol 8)
   H+ [cytosol] + (CH3)3NO [cytosol] + Menaquinol 8 [extracellular space] <-> H2O [cytosol] + (CH3)3N [cytosol] + Menaquinone 8 [extracellular space]
   Genes: VSAL_RS20035 or VSAL_RS20030

7. Nitrate reductase (Ubiquinol-8), EC 1.7.99.4
   2 H+ [cytosol] + Nitrate [cytosol] + Ubiquinol-8 [cytosol] -> H2O [cytosol] + 2 H+ [extracellular space] + Nitrite [cytosol] + Ubiquinone-8 [cytosol]
   Genes: VSAL_RS16505 or (VSAL_RS12375 and VSAL_RS12370)

8. Nitrate reductase (Menaquinol-8)
   2 H+ [cytosol] + Nitrate [cytosol] + Menaquinol 8 [cytosol] <-> H2O [cytosol] + 2 H+ [extracellular space] + Nitrite [cytosol] + Menaquinone 8 [cytosol]
   Genes: (VSAL_RS04480 and VSAL_RS17385) or VSAL_RS16505

9. NADH dehydrogenase (menaquinone-8 & 0 protons), EC 1.6.5.3
   NADH + H+ + Menaquinone 8 -> NAD + Menaquinol 8  (cytosol)
   Genes: VSAL_RS07070

10. cytochrome oxidase bd (menaquinol-8: 2 protons)
   0.5 O2 [cytosol] + 2 H+ [cytosol] + Menaquinol 8 [cytosol] -> H2O [cytosol] + 2 H+ [extracellular space] + Menaquinone 8 [cytosol]
   Genes: VSAL_RS13945 or VSAL_RS16970 or VSAL_RS09930 or VSAL_RS13950 or VSAL_RS16960 or VSAL_RS09935 or VSAL_RS04715 or VSAL_RS16955

11. glycerol-3-phosphate dehydrogenase (menaquinone-8), EC 1.1.99.5
   Glycerol-3-phosphate + Menaquinone 8 -> Glycerone-phosphate + Menaquinol 8  (cytosol)
   Genes: VSAL_RS18105 or (VSAL_RS18155 and VSAL_RS18160)

Subsystem: Oxidative Phosphorylation